One subsystem of 272944.4 (emmamglass/ProbioticsAndWomensHealth), a genome-scale metabolic model of Rickettsia conorii str. Malish 7: 4 reactions and 5 genes.
The model file names no subsystems; reactions are grouped by the subsystem or pathway that their identifiers have in BiGG, VMH, KEGG or MetaCyc, so a group may be only a fragment of its pathway.
The model names genes by KEGG entries, such as ram:MCE_04950. These are probably homologs, not this organism's own genes.

1. 3-hydroxypimeloyl-CoA:NAD+ oxidoreductase, EC 1.1.1.259
   3-Hydroxypimelyl-CoA + NAD <-> 3-Ketopimelyl-CoA + NADH + H+  (cytosol)
   Genes: ram:MCE_04950 or cpau:EHF44_27625

2. (S)-3-Hydroxybutanoyl-CoA:NADP+ oxidoreductase, EC 1.1.1.157
   NADPH + H+ + Acetoacetyl-CoA <-> NADP + (S)-3-Hydroxybutyryl-CoA  (cytosol)
   Genes: rrp:RPK_04635

3. 2-Hydroxymuconate-Semialdehyde Formylhydrolase, EC 3.7.1.9
   2-Hydroxymuconic semialdehyde + H2O -> Formate + H+ + Oxopent-4-enoate  (cytosol)
   Genes: alc:OTEC02_08830

4. Protocatechuate:oxygen 3,4-oxidoreductase (decyclizing), EC 1.13.11.3
   Protocatechuate + O2 -> 3-Carboxy-cis,cis-muconate + 2 H+  (cytosol)
   Genes: rco:RC0543

Genes: ram:MCE_04950, cpau:EHF44_27625, rrp:RPK_04635, alc:OTEC02_08830, rco:RC0543

Subsystem: Benzoate degradation